A KEGG organism pathway
Organism: Streptococcus pneumoniae gamPNI0373 (virulent serotype 1) (Prokaryotes > Bacteria > Bacilli > Streptococcus)
Derived from the reference map by orthology, which does not show that the pathway is active here.

[Reactions]
L-Aspartate => L-Asparagine. ATP + L-Aspartate + Ammonia <=> AMP + Diphosphate + L-Asparagine (R00483, EC 6.3.1.1). Catalysed by aspartate--ammonia ligase: asnA (HMPREF1038_01953).
L-Asparagine => L-Aspartate. L-Asparagine + H2O <=> L-Aspartate + Ammonia (R00485, EC 3.5.1.1). Catalysed by L-asparaginase: HMPREF1038_01983.
Glycine <=> L-Serine. 5,10-Methylenetetrahydrofolate + Glycine + H2O <=> Tetrahydrofolate + L-Serine (R00945, EC 2.1.2.1). Catalysed by glycine hydroxymethyltransferase: glyA (HMPREF1038_01162).

Name of this pathway: Cyanoamino acid metabolism - Streptococcus pneumoniae gamPNI0373 (virulent serotype 1)
KEGG pathway spng00460
Class: Metabolism > Metabolism of other amino acids
